One subsystem of AGORA2 Acinetobacter pittii ANC 4052, a genome-scale metabolic model of Acinetobacter pittii ANC 4052, version 2.01: 3 reactions and 4 genes.

1. 2-dehydro-3-deoxy-6-phosphogalactonate aldolase, EC 4.1.2.21
   2-Dehydro-3-deoxy-D-galactonate 6-phosphate <-> Glyceraldehyde 3-phosphate + Pyruvate  (cytosol)
   Genes: g.31207.CDS.2926

2. UTP-Glucose-1-Phosphate Uridylyltransferase, EC 2.7.7.9
   D-Glucose 1-phosphate + H+ + UTP <-> Diphosphate + UDPglucose  (cytosol)
   Genes: g.31207.CDS.1158

3. UDPglucose 4-Epimerase, EC 5.1.3.2
   UDPglucose <-> UDP-D-galactose(2-)  (cytosol)
   Genes: g.31207.CDS.1616 or g.31207.CDS.3134

Subsystem: Galactose metabolism